Cardiolipin Biosynthesis CL(16:0/18:0/i-22:0/23:0) (SMP0206143)

Organism: Homo sapiens
Category: Metabolite Pathway / Metabolic

Description
Cardiolipin (CL) is an important component of the inner mitochondrial membrane where it constitutes about 20% of the total lipid composition. It is essential for the optimal function of numerous enzymes that are involved in mitochondrial energy metabolism (Wikipedia). Cardiolipin biosynthesis occurs mainly in the mitochondria, but there also exists an alternative synthesis route for CDP-diacylglycerol that takes place in the endoplasmic reticulum. This second route may supplement this pathway. All membrane-localized enzymes are coloured dark green in the image. First, dihydroxyacetone phosphate (or glycerone phosphate) from glycolysis is used by the cytosolic enzyme glycerol-3-phosphate dehydrogenase [NAD(+)] to synthesize sn-glycerol 3-phosphate. Second, the mitochondrial outer membrane enzyme glycerol-3-phosphate acyltransferase esterifies an acyl-group to the sn-1 position of sn-glycerol 3-phosphate to form 1-acyl-sn-glycerol 3-phosphate (lysophosphatidic acid or LPA). Third, the enzyme 1-acyl-sn-glycerol-3-phosphate acyltransferase converts LPA into phosphatidic acid (PA or 1,2-diacyl-sn-glycerol 3-phosphate) by esterifying an acyl-group to the sn-2 position of the glycerol backbone. PA is then transferred to the inner mitochondrial membrane to continue cardiolipin synthesis. Fourth, magnesium-dependent phosphatidate cytidylyltransferase catalyzes the conversion of PA into CDP-diacylglycerol. Fifth, CDP-diacylglycerol--glycerol-3-phosphate 3-phosphatidyltransferase synthesizes phosphatidylglycerophosphate (PGP). Sixth, phosphatidylglycerophosphatase and protein-tyrosine phosphatase dephosphorylates PGP to form phosphatidylglycerol (PG). Last, cardiolipin synthase catalyzes the synthesis of cardiolipin by transferring a phosphatidyl group from a second CDP-diacylglycerol to PG. It requires a divalent metal cation cofactor.

References
PMID 16678169, PMID 21173190, PMID 22409430, PMID 18238778, PMID 16460752, PMID 24549054, PMID 7772607, PMID 14702039, PMID 17974005